A KEGG organism pathway
Organism: Prosthecochloris sp. CIB 2401 (Prokaryotes > Bacteria > Chlorobiota > Prosthecochloris)
Derived from the reference map by orthology, which does not show that the pathway is active here.

Reactions:
* 5-Oxopentanoate <=> Glutarate. 5-Oxopentanoate + NAD+ + H2O <=> Glutarate + NADH + H+ (R02401, EC 1.2.1.20). Catalysed by succinate-semialdehyde dehydrogenase / glutarate-semialdehyde dehydrogenase: sad (Ptc2401_01947).
* Enzyme N6-(dihydrolipoyl)lysine => Enzyme N6-(lipoyl)lysine. Enzyme N6-(dihydrolipoyl)lysine + NAD+ <=> Enzyme N6-(lipoyl)lysine + NADH + H+ (R07618, EC 1.8.1.4). Catalysed by dihydrolipoyl dehydrogenase: pdhD (Ptc2401_00748).
* L-Lysine <=> (3S)-3,6-Diaminohexanoate (R00461, EC 5.4.3.2). Catalysed by lysine 2,3-aminomutase: kamA (Ptc2401_01487).
* 4-Trimethylammoniobutanal => 4-Trimethylammoniobutanoate. 4-Trimethylammoniobutanal + NAD+ + H2O <=> 4-Trimethylammoniobutanoate + NADH + H+ (R03283, EC 1.2.1.3). Catalysed by aldehyde dehydrogenase (NAD+): alkH (Ptc2401_01993).

Compounds on the reference map, across all species:
Acetyl-CoA; 2-Oxoglutarate; Glycine; Succinate; L-Lysine; Thiamin diphosphate; Butanoyl-CoA; Acetoacetate; 2-Oxoadipate; Acetoacetyl-CoA; L-Pipecolate; 5-Aminopentanoate; N6-(L-1,3-Dicarboxypropyl)-L-lysine; (S)-2,3,4,5-Tetrahydropyridine-2-carboxylate; Carnitine; Glutarate; Glutaryl-CoA; D-Lysine; Crotonoyl-CoA; L-2-Aminoadipate; 5-Aminopentanamide; (R)-2-Hydroxyglutarate; (3S)-3,6-Diaminohexanoate; (S)-3-Hydroxybutanoyl-CoA; 4-Trimethylammoniobutanal; 4-Trimethylammoniobutanoate; (3S,5S)-3,5-Diaminohexanoate; Procollagen 5-hydroxy-L-lysine; (3S)-3-Hydroxy-N6,N6,N6-trimethyl-L-lysine; Cadaverine; Protein lysine; N6-Acetyl-L-lysine; 5-Acetamidopentanoate; (S)-2-Hydroxyglutarate; 6-Amino-2-oxohexanoate; 5-Oxopentanoate; 5-Phosphooxy-L-lysine; (S)-5-Amino-3-oxohexanoic acid; N6,N6,N6-Trimethyl-L-lysine; D-Lysopine; L-2-Aminoadipate 6-semialdehyde; Delta1-Piperideine-2-carboxylate; 5-(D-Galactosyloxy)-L-lysine-procollagen; (2R,5S)-2,5-Diaminohexanoate; L-3-Aminobutyryl-CoA; Protein N6-methyl-L-lysine; Protein N6,N6-dimethyl-L-lysine; Protein N6,N6,N6-trimethyl-L-lysine; 6-Acetamido-2-oxohexanoate; 2-Amino-5-oxohexanoate; [Dihydrolipoyllysine-residue succinyltransferase] S-glutaryldihydrolipoyllysine; 5-Aminopentanal; Enzyme N6-(lipoyl)lysine; Enzyme N6-(dihydrolipoyl)lysine; L-Hydroxylysine; 4-Carboxy-1-hydroxybutyryl-ThPP

Name of this pathway: Lysine degradation - Prosthecochloris sp. CIB 2401
KEGG pathway proc00310
Class: Metabolism > Amino acid metabolism

Related pathways:
* Citrate cycle (TCA cycle); Lysine biosynthesis; Biotin metabolism
